MetaCyc:pyrimidine deoxyribonucleotides de novo biosynthesis II in an organism or community that the file does not name
Subsystem of Model Exported from COBRA Toolbox (emilpaulitz/PCM), a genome-scale metabolic model of an organism or community that the file does not name. It holds 4 reactions and 4 genes.

- Adenosine 5-triphosphate + H+, proton + dTDP ⇌ Adenosine 5-diphosphate + dTTP in the chloroplast. ATP:dTDP phosphotransferase (EC 2.7.4.6), encoded by T459_10030 or T459_17786 or lcl_AYRZ02000001.1_prot_PHT92251.1_133 or lcl_AYRZ02000001.1_prot_PHT96056.1_3938.
- H2O, water + H+, proton + dUTP → Diphosphate, Pyrophosphate + dUMP in the chloroplast. dUTP nucleotidohydrolase (EC 3.6.1.23), encoded by unknown gene. Evidence and GPR from Uniprot or BRENDA
- Formate + Uridine triphosphate + H+, proton → H2O, water + CO2, carbon dioxide + dUTP in the chloroplast. UTP:formate 2'-oxidoreductase (EC 1.1.98.6), no gene assigned. Evidence and GPR from Uniprot or BRENDA
- H2O, water + dCTP → Ammonia + 3 H+, proton + dUTP in the chloroplast. dCTP aminohydrolase (EC 3.5.4.13), no gene assigned. Evidence and GPR from Uniprot or BRENDA

Genes: T459_10030, T459_17786, lcl_AYRZ02000001.1_prot_PHT92251.1_133, lcl_AYRZ02000001.1_prot_PHT96056.1_3938